One subsystem of 46256.0 (lanl/friendlyNets), a genome-scale metabolic model of Weissella hellenica: 16 reactions and 22 genes.
The model file names no subsystems; reactions are grouped by the subsystem or pathway that their identifiers have in BiGG, VMH, KEGG or MetaCyc, so a group may be only a fragment of its pathway.

- H2O + Salicin-6P → beta-D-Glucose 6-phosphate + Saligenin in the cytosol. Salicin 6-phosphate glucohydrolase (EC 3.2.1.86), encoded by WP_147161789.1 or WP_042491991.1 or WP_042491998.1.
- beta-D-Glucose 6-phosphate ⇌ D-fructose-6-phosphate in the cytosol. beta-D-Glucose 6-phosphate ketol-isomerase (EC 5.3.1.9), encoded by WP_243129700.1 or WP_042493679.1.
- Glyceraldehyde3-phosphate + NAD + Phosphate ⇌ 1,3-Bisphospho-D-glycerate + NADH + H+ in the cytosol. D-Glyceraldehyde-3-phosphate:NAD+ oxidoreductase(phosphorylating) (EC 1.2.1.12, 1.2.1.59), encoded by WP_042492737.1.
- 3-Phosphoglycerate + ATP ⇌ ADP + 1,3-Bisphospho-D-glycerate in the cytosol. ATP:3-phospho-D-glycerate 1-phosphotransferase (EC 2.7.2.3), encoded by WP_042492738.1.
- NAD + L-Lactate ⇌ NADH + Pyruvate + H+ in the cytosol. (S)-Lactate:NAD+ oxidoreductase (EC 1.1.1.27), encoded by WP_042492167.1.
- ATP + Pyruvate → ADP + Phosphoenolpyruvate + H+ in the cytosol. ATP:pyruvate 2-O-phosphotransferase (EC 2.7.1.40), encoded by WP_042493302.1.
- 2-Phospho-D-glycerate ⇌ H2O + Phosphoenolpyruvate in the cytosol. 2-phospho-D-glycerate hydro-lyase (phosphoenolpyruvate-forming) (EC 4.2.1.11), encoded by WP_042493738.1.
- Pyruvate + TPP + H+ → CO2 + 2-Hydroxyethyl-ThPP in the cytosol. pyruvate:thiamin diphosphate acetaldehydetransferase (decarboxylating) (EC 1.2.4.1, 2.2.1.6, 4.1.1.1), encoded by WP_147161893.1 or WP_042491706.1.
- Lipoamide + 2-Hydroxyethyl-ThPP ⇌ TPP + S-Acetyldihydrolipoamide in the cytosol. 2-(alpha-Hydroxyethyl)thiamine diphosphate:lipoamide (EC 1.2.4.1), encoded by WP_147161893.1.
- Dihydrolipoamide + Acetyl-CoA ⇌ CoA + S-Acetyldihydrolipoamide in the cytosol. acetyl-CoA:enzyme N6-(dihydrolipoyl)lysine S-acetyltransferase (EC 2.3.1.12), encoded by WP_042492578.1.
- Glyceraldehyde3-phosphate ⇌ Glycerone-phosphate in the cytosol. D-glyceraldehyde-3-phosphate aldose-ketose-isomerase (EC 5.3.1.1), encoded by WP_042491759.1 or WP_042493734.1.
- H2O + Arbutin-6P → Quinol + beta-D-Glucose 6-phosphate in the cytosol. Arbutin 6-phosphate glucohydrolase (EC 3.2.1.86), encoded by WP_147161789.1 or WP_042491991.1 or WP_042491998.1.
- 2-Phospho-D-glycerate ⇌ 3-Phosphoglycerate in the cytosol. 2-Phospho-D-glycerate 2,3-phosphomutase (EC 5.4.2.1, 5.4.2.11, 5.4.2.12), encoded by WP_042493961.1 or WP_042492937.1.
- Ethanol + NAD ⇌ NADH + H+ + Acetaldehyde in the cytosol. Ethanol:NAD+ oxidoreductase (EC 1.1.1.1, 1.1.1.71), encoded by WP_243129692.1 or WP_147161696.1 or WP_042493439.1.
- Glucose-1-phosphate ⇌ D-glucose-6-phosphate in the cytosol. alpha-D-Glucose 1-phosphate 1,6-phosphomutase (EC 5.4.2.2, 5.4.2.5), encoded by WP_042492794.1.
- D-Glucose ⇌ beta-D-Glucose in the cytosol. D-glucose 1-epimerase (EC 5.1.3.3), encoded by WP_147161725.1.

Genes: WP_147161893.1, WP_042493302.1, WP_147161789.1, WP_042491991.1, WP_042491998.1, WP_042492737.1, WP_243129700.1, WP_042493679.1, WP_042492167.1, WP_042491759.1, WP_042493734.1, WP_042492578.1, WP_042492738.1, WP_042493961.1, WP_042492937.1, WP_243129692.1, WP_147161696.1, WP_042493439.1, WP_042491706.1, WP_042493738.1, WP_042492794.1, WP_147161725.1

Subsystem: Glycolysis / Gluconeogenesis